BiGGr 562_58145: Alternate Carbon Metabolism (part 2 of 2)
Organism: Escherichia coli (genome 562.58145)
233 reactions and 210 genes.
The model file names no subsystems; reactions are grouped by the subsystem or pathway that their identifiers have in BiGG, VMH, KEGG or MetaCyc, so a group may be only a fragment of its pathway.

- 2-dehydro-3-deoxy-D-arabinonate <=> (Z)-1,2-ethenediol + pyruvate in the cytosol. 2-dehydro-3-deoxy-D-arabinonate Aldolase, encoded by GAP.
- aldehydo-D-galacturonate <=> D-tagaturonate in the cytosol. glucuronate isomerase (D-galacturonate) (EC 5.3.1.12), encoded by AMKPPNLM_00663.
- water + 2-hydroxy-6-oxonona-2,4-dienedioate => hydron + 2-oxopent-4-enoate + succinate(2-) in the cytosol. 2-hydroxy-6-ketonona-2,4-dienedioic acid hydrolase (EC 3.7.1.14), encoded by AMKPPNLM_03606.
- water + 2-oxopent-4-enoate => (S)-4-hydroxy-2-oxopentanoate in the cytosol. 2-oxopent-4-enoate hydratase (EC 4.2.1.80), encoded by AMKPPNLM_03605.
- (S)-4-hydroxy-2-oxopentanoate => acetaldehyde + pyruvate in the cytosol. 4-hydroxy-2-oxopentanoate aldolase (EC 4.1.2, 4.1.2.n4, 4.1.3.39), encoded by AMKPPNLM_03603.
- water + 2-hydroxy-6-oxonona-2,4,7-trienedioate => fumarate(2-) + hydron + 2-oxopent-4-enoate in the cytosol. 2-hydroxy-6-ketononotrienedioate hydrolase (EC 3.7.1.14), encoded by AMKPPNLM_03606.
- water + alpha,alpha-trehalose 6-phosphate(2-) => D-glucopyranose 6-phosphate(2-) + D-glucopyranose in the cytosol. trehalose-6-phosphate hydrolase (EC 3.2.1.122, 3.2.1.93), encoded by AMKPPNLM_04126.
- fructoselysine 6-phosphate(1-) + water <=> D-glucopyranose 6-phosphate(2-) + L-lysinium(1+) in the cytosol. Fructoselysine phosphate deglycase, encoded by GAP.
- water + alpha,alpha-trehalose 6-phosphate(2-) => hydrogenphosphate + alpha,alpha-trehalose in the cytosol. trehalose-phosphatase (EC 3.1.3.12), encoded by AMKPPNLM_01958.
- water + alpha,alpha-trehalose => 2 D-glucopyranose in the cytosol. alpha,alpha-trehalase (EC 3.2.1.28), encoded by AMKPPNLM_00225.
- Maltoheptaose + hydrogenphosphate <=> Maltohexaose + D-glucopyranose 1-phosphate(2-) in the cytosol. Maltodextrin phosphorylase (maltoheptaose), encoded by AMKPPNLM_00351.
- Maltohexaose + hydrogenphosphate <=> Maltopentaose + D-glucopyranose 1-phosphate(2-) in the cytosol. Maltodextrin phosphorylase (maltohexaose), encoded by AMKPPNLM_00351.
- Maltopentaose + water => Maltotetraose + D-glucopyranose in the cytosol. Maltodextrin glucosidase (maltopentaose), encoded by AMKPPNLM_03560.
- Maltotetraose + water => Maltotriose + D-glucopyranose in the cytosol. Maltodextrin glucosidase (maltotetraose), encoded by AMKPPNLM_03560.
- Maltotriose + water => D-glucopyranose + maltose in the cytosol. Maltodextrin glucosidase (maltotriose), encoded by AMKPPNLM_03560.
- Maltopentaose + maltose => Maltohexaose + D-glucopyranose in the cytosol. Amylomaltase (maltopentaose), encoded by AMKPPNLM_00352.
- Maltohexaose + water => Maltopentaose + D-glucopyranose in the cytosol. Maltodextrin glucosidase (maltohexaose), encoded by AMKPPNLM_03560.
- Maltopentaose + hydrogenphosphate <=> Maltotetraose + D-glucopyranose 1-phosphate(2-) in the cytosol. Maltodextrin phosphorylase (maltopentaose), encoded by AMKPPNLM_00351.
- Maltotetraose + maltose => Maltopentaose + D-glucopyranose in the cytosol. Amylomaltase (maltotetraose), encoded by AMKPPNLM_00352.
- Maltohexaose + maltose => Maltoheptaose + D-glucopyranose in the cytosol. Amylomaltase (maltohexaose), encoded by AMKPPNLM_00352.
- Maltoheptaose + water => Maltohexaose + D-glucopyranose in the cytosol. Maltodextrin glucosidase (maltoheptaose), encoded by AMKPPNLM_03560.
- Maltotriose + maltose => Maltotetraose + D-glucopyranose in the cytosol. Amylomaltase (maltotriose), encoded by AMKPPNLM_00352.
- UDP-alpha-D-glucose(2-) <=> UDP-alpha-D-galactose(2-) in the cytosol. UDPglucose 4-epimerase (EC 5.1.3.2), encoded by AMKPPNLM_03215.
- ATP(4-) + D-mannopyranose => ADP(3-) + hydron + alpha-D-mannose 6-phosphate(2-) in the cytosol. hexokinase (D-mannose:ATP) (EC 2.7.1.1, 2.7.1.7), no gene assigned.
- alpha-D-mannose 1-phosphate(2-) <=> alpha-D-mannose 6-phosphate(2-) in the cytosol. phosphomannomutase (EC 5.4.2.8), encoded by AMKPPNLM_01781.
- water + alpha-D-mannose 6-phosphate(2-) => D-mannopyranose + hydrogenphosphate in the cytosol. mannose 6-phosphate phosphatase, encoded by AMKPPNLM_03148 or AMKPPNLM_02128 or AMKPPNLM_00006 or AMKPPNLM_04711.
- ATP(4-) + L-ribulose => ADP(3-) + hydron + L-ribulose 5-phosphate(2-) in the cytosol. L-ribulokinase (L-ribulose) (EC 2.7.1.16), encoded by AMKPPNLM_03874.
- 2-dehydro-3-deoxy-D-gluconate + ATP(4-) => 2-dehydro-3-deoxy-6-phosphonato-D-gluconate(3-) + ADP(3-) + hydron in the cytosol. 2-dehydro-3-deoxygluconokinase (EC 2.7.1.178, 2.7.1.45), encoded by AMKPPNLM_00218.
- ATP(4-) + D-tagatopyranose 1-phosphate(2-) => ADP(3-) + hydron + D-tagatofuranose 1,6-bisphosphate(4-) in the cytosol. Phosphofructokinase, encoded by AMKPPNLM_04599.
- ATP(4-) + beta-D-fructofuranose 1-phosphate(2-) => ADP(3-) + beta-D-fructofuranose 1,6-bisphosphate(4-) + hydron in the cytosol. fructose-1-phosphate kinase (EC 2.7.1.56), encoded by AMKPPNLM_01665.
- ATP(4-) + L-fuculose => ADP(3-) + L-fuculose 1-phosphate(2-) + hydron in the cytosol. L-fuculokinase (EC 2.7.1.51), encoded by AMKPPNLM_01074.
- N-acetyl-D-mannosamine + ATP(4-) => N-acetyl-D-mannopyranosamine 6-phosphate(2-) + ADP(3-) + hydron in the cytosol. N-acetyl-D-mannosamine kinase (EC 2.7.1.60), encoded by AMKPPNLM_00538.
- N-acetyl-D-mannopyranosamine 6-phosphate(2-) <=> N-acetyl-D-glucosamine 6-phosphate(2-) in the cytosol. N-acetylmannosamine 6-phosphate epimerase (EC 5.1.3.9), encoded by AMKPPNLM_00537.
- N-acetyl-D-glucosamine 6-phosphate(2-) + water => acetate + alpha-D-glucosamine 6-phosphate(1-) in the cytosol. N-acetylglucosamine-6-phosphate deacetylase (EC 3.5.1.25), encoded by AMKPPNLM_03313.
- alpha-D-glucosamine 6-phosphate(1-) + water => beta-D-fructofuranose 6-phosphate(2-) + ammonium in the cytosol. glucosamine-6-phosphate deaminase (EC 3.5.99.6), encoded by AMKPPNLM_03312.
- 2-dehydro-3-deoxy-D-galactonate + ATP(4-) => 6-phosphonato-2-dehydro-3-deoxy-D-galactate(3-) + ADP(3-) + hydron in the cytosol. 2-dehydro-3-deoxygalactonokinase (EC 2.7.1.178, 2.7.1.58), encoded by AMKPPNLM_04692.
- ATP(4-) + alpha-D-ribose 1-phosphate(2-) => ADP(3-) + hydron + alpha-D-ribose 1,5-bisphosphate(4-) in the cytosol. ribose 1-phosphokinase, no gene assigned.
- ATP(4-) + alpha-D-ribose 1,5-bisphosphate(4-) => ADP(3-) + 5-O-phosphonato-alpha-D-ribofuranosyl diphosphate(5-) in the cytosol. ribose-1,5-bisphosphokinase (EC 2.7.4.23), encoded by AMKPPNLM_04327.
- aldehydo-D-allose + ATP(4-) => ADP(3-) + D-allose 6-phosphate(2-) + hydron in the cytosol. Allose kinase (EC 2.7.1.55), encoded by AMKPPNLM_04337.
- D-allose 6-phosphate(2-) <=> D-psicose 6-phosphate(2-) in the cytosol. Allose 6-phosphate isomerase (EC 5.3.1.6), encoded by AMKPPNLM_04331.
- ATP(4-) + L-rhamnulose => ADP(3-) + hydron + L-rhamnulose 1-phosphate(2-) in the cytosol. rhamnulokinase (EC 2.7.1.5), encoded by AMKPPNLM_04611.
- ATP(4-) + L-xylulose => ADP(3-) + hydron + L-xylulose 5-phosphate(2-) in the cytosol. L-xylulokinase (EC 2.7.1.53), encoded by AMKPPNLM_03874 or AMKPPNLM_00153.
- ATP(4-) + 6-deoxy-6-sulfo-D-fructofuranose(1-) => ADP(3-) + hydron + 6-deoxy-6-sulfo-D-fructofuranose 1-phosphate(3-) in the cytosol. 6-deoxy-6-sulfofructose kinase, encoded by AMKPPNLM_04636.
- 6-deoxy-6-sulfo-D-fructofuranose 1-phosphate(3-) => glycerone phosphate(2-) + 3-sulfolactaldehyde(1-) in the cytosol. 6-deoxy-6-sulfofructose-1-phosphate aldolase, encoded by AMKPPNLM_04638.
- ATP(4-) + methylphosphonate(1-) => adenine + alpha-D-ribose 1-methylphosphonate 5-triphosphate(5-) in the cytosol. ?-D-ribose 1-methylphosphonate 5-triphosphate synthase, encoded by AMKPPNLM_04325 and AMKPPNLM_04321 and AMKPPNLM_04322 and AMKPPNLM_04320.
- water + alpha-D-ribose 1-methylphosphonate 5-triphosphate(5-) => hydron + diphosphate(3-) + alpha-D-ribose 1-methylphosphonate 5-phosphate(3-) in the cytosol. RPnTP hydrolase, encoded by AMKPPNLM_04326.
- alpha-D-ribose 1-methylphosphonate 5-phosphate(3-) => methane + 5-phosphonato-alpha-D-ribose cyclic-1,2-phosphate(3-) in the cytosol. carbon-phosphorous lyase, encoded by AMKPPNLM_04323.
- water + 5-phosphonato-alpha-D-ribose cyclic-1,2-phosphate(3-) => hydron + alpha-D-ribose 1,5-bisphosphate(4-) in the cytosol. 5-phospho-?-D-ribosyl 1,2-cyclic phosphate phosphodiesterase, encoded by AMKPPNLM_04329.
- ATP(4-) + fructosyllysine(1+) => ADP(3-) + fructoselysine 6-phosphate(1-) + hydron in the cytosol. Fructoselysine Kinase, encoded by GAP.
- D-ribulose 5-phosphate(2-) <=> aldehydo-D-arabinose 5-phosphate(2-) in the cytosol. arabinose-5-phosphate isomerase (EC 5.3.1.13), encoded by AMKPPNLM_00557 or AMKPPNLM_01170 or (AMKPPNLM_00810 and AMKPPNLM_01059).
- L-rhamnopyranose <=> L-rhamnulose in the cytosol. L-rhamnose isomerase (EC 5.3.1.14), encoded by AMKPPNLM_04612.
- L-tartrate(2-) => water + oxaloacetate(2-) in the cytosol. L(+)-tartrate dehydratase (EC 4.2.1.32), encoded by AMKPPNLM_00693 and AMKPPNLM_00694.
- D-mannonate => 2-dehydro-3-deoxy-D-gluconate + water in the cytosol. D-mannonate hydrolyase (EC 4.2.1.8), encoded by AMKPPNLM_04067.
- D-altronate => 2-dehydro-3-deoxy-D-gluconate + water in the cytosol. altronate hydrolase (EC 4.2.1.7), encoded by AMKPPNLM_03276 and AMKPPNLM_03277.
- water + lactose => alpha-D-galactose + D-glucopyranose in the cytosol. b-galactosidase (EC 3.2.1.108, 3.2.1.23), encoded by AMKPPNLM_03611.
- D-xylopyranose <=> D-xylulose in the cytosol. xylose isomerase (EC 5.3.1.5), encoded by AMKPPNLM_00168.
- 2-phosphonatoglycolate(3-) + water => glycolate + hydrogenphosphate in the cytosol. Phosphoglycolate phosphatase (EC 3.1.3.18), encoded by AMKPPNLM_00385.
- glycolate + ubiquinone-8 => glyoxylate + ubiquinol-8 in the cytosol. Glycolate oxidase, encoded by AMKPPNLM_00789 and AMKPPNLM_00790 and AMKPPNLM_00791.
- glycolate + menaquinone-8 => glyoxylate + menaquinol-8 in the cytosol. Glycolate oxidase, encoded by AMKPPNLM_00789 and AMKPPNLM_00790 and AMKPPNLM_00791.
- 2-demethylmenaquinone-8 + glycolate => 2-demethylmenaquinol-8 + glyoxylate in the cytosol. Glycolate oxidase, encoded by AMKPPNLM_00789 and AMKPPNLM_00790 and AMKPPNLM_00791.
- adenosine + water => adenine + D-ribofuranose in the cytosol. adenosine hydrolase (EC 3.2.2.1, 3.2.2.7, 3.2.2.8), encoded by AMKPPNLM_03909.
- aldehydo-L-arabinose <=> L-ribulose in the cytosol. L-arabinose isomerase (EC 5.3.1.4, 5.3.1.5), encoded by AMKPPNLM_03875.
- water + melibiose => alpha-D-galactose + D-glucopyranose in the cytosol. a-galactosidase (melibiose) (EC 3.2.1.20, 3.2.1.22), encoded by AMKPPNLM_04302.
- alpha-L-fucose <=> L-fuculose in the cytosol. L-fucose isomerase (EC 5.3.1.3), encoded by AMKPPNLM_01075.
- L-ascorbate-6-phosphate + water => 3-dehydro-L-gulonate 6-phosphate + hydron in the cytosol. L-ascorbate 6-phosphate lactonase, encoded by AMKPPNLM_04176.
- N-acetyl-beta-muramate 6-phosphate + water => N-acetyl-D-glucosamine 6-phosphate(2-) + (R)-lactate in the cytosol. N-acetylmuramate 6-phosphate hydrolase (EC 4.2.1.126), encoded by AMKPPNLM_01419.
- cytidine + water => cytosine + D-ribofuranose in the cytosol. Cytidine hydrolase (EC 3.2.2.3, 3.2.2.8), encoded by AMKPPNLM_01671 or AMKPPNLM_03336 or AMKPPNLM_03909.
- 2-oxoglutarate(2-) + dioxygen + taurine => ammonioacetaldehyde + carbon dioxide + hydron + sulfite + succinate(2-) in the cytosol. Taurine dioxygenase (EC 1.14.11.17), encoded by AMKPPNLM_03591.
- 2-deoxy-alpha-D-ribose 1-phosphate(2-) <=> 2-deoxy-D-ribofuranose 5-phosphate(2-) in the cytosol. phosphopentomutase 2 (deoxyribose) (EC 5.4.2.7), encoded by AMKPPNLM_03957.
- 2-deoxy-D-ribofuranose 5-phosphate(2-) => acetaldehyde + glyceraldehyde 3-phosphate(2-) in the cytosol. deoxyribose-phosphate aldolase (EC 4.1.2.4), encoded by AMKPPNLM_03959.
- N-acetyl-beta-neuraminate => N-acetyl-D-mannosamine + pyruvate in the cytosol. N-Acetylneuraminate lyase (EC 4.1.3.3), encoded by AMKPPNLM_00535.
- D-glucarate(2-) => 5-dehydro-4-deoxy-D-glucarate(2-) + water in the cytosol. glucarate dehydratase (EC 4.2.1.40), encoded by AMKPPNLM_01089 or AMKPPNLM_01090.
- 5-dehydro-4-deoxy-D-glucarate(2-) => 2-hydroxy-3-oxopropanoate + pyruvate in the cytosol. 5-dehydro-4-deoxyglucarate aldolase (EC 4.1.2.20), encoded by AMKPPNLM_00628.
- 3-hydroxypyruvate <=> 2-hydroxy-3-oxopropanoate in the cytosol. hydroxypyruvate isomerase (EC 5.3.1.22), encoded by AMKPPNLM_03456.
- arbutin 6-phosphate(2-) + water => D-glucopyranose 6-phosphate(2-) + hydroquinone in the cytosol. Arbutin 6-phosphate glucohydrolase (EC 3.2.1.86), encoded by AMKPPNLM_00952 or AMKPPNLM_01162.
- 6 water + myo-inositol hexakisphosphate(12-) => myo-inositol + 6 hydrogenphosphate in the periplasm. Phytase (periplasm), encoded by AMKPPNLM_02943.
- water + alpha,alpha-trehalose => 2 D-glucopyranose in the periplasm. alpha,alpha-trehalase (periplasm) (EC 3.2.1.28), encoded by AMKPPNLM_02732.
- L-lyxopyranose => L-xylulose in the cytosol. Lyxose isomerase (EC 5.3.1.-), encoded by AMKPPNLM_04612.
- beta-D-galactose => alpha-D-galactose in the periplasm. aldose-1-epimerase (EC 5.1.3.3), encoded by AMKPPNLM_03218.
- water + UDP-alpha-D-galactose(2-) => alpha-D-galactose 1-phosphate(2-) + 2 hydron + uridine 5'-monophosphate(2-) in the periplasm. UDPgalactose pyrophosphohydrolase (EC 3.6.1.45), encoded by AMKPPNLM_03483.
- alpha-D-galactose 1-phosphate(2-) + water => alpha-D-galactose + hydrogenphosphate in the periplasm. D-galactose 1-phosphatase (EC 3.1.3.94), encoded by AMKPPNLM_02930.
- water + UDP-N-acetyl-alpha-D-glucosamine(2-) => N-acetyl-alpha-D-glucosamine 1-phosphate(2-) + 2 hydron + uridine 5'-monophosphate(2-) in the periplasm. UDP-N-acetyl-D-glucosamine pyrophosphohydrolase (periplasm) (EC 3.6.1.45), encoded by AMKPPNLM_03483.
- N-acetyl-alpha-D-glucosamine 1-phosphate(2-) + water => N-acetyl-D-glucosamine + hydrogenphosphate in the periplasm. N-acetyl-D-glucosamine 1-phosphatase (periplasm) (EC 3.1.3.10), no gene assigned.
- water + UDP-N-acetyl-alpha-D-galactosamine(2-) => N-acetyl-alpha-D-galactosamine 1-phosphate(2-) + 2 hydron + uridine 5'-monophosphate(2-) in the periplasm. UDP-N-acetyl-D-galactosamine pyrophosphohydrolase (periplasm) (EC 3.6.1.45), encoded by AMKPPNLM_03483.
- N-acetyl-alpha-D-galactosamine 1-phosphate(2-) + water => N-acetyl-alpha-D-galactosamine + hydrogenphosphate in the periplasm. N-acetyl-D-galactosamine 1-phosphatase (periplasm) (EC 3.1.3.10), no gene assigned.
- water + UDP-alpha-D-glucuronate(3-) => 1-phosphonato-alpha-D-glucuronate(3-) + 2 hydron + uridine 5'-monophosphate(2-) in the periplasm. UDP-D-glucuronate pyrophosphohydrolase (periplasm), encoded by AMKPPNLM_03483.
- 1-phosphonato-alpha-D-glucuronate(3-) + water => D-glucopyranuronate + hydrogenphosphate in the periplasm. Glucuronate 1-phosphate phosphatase (periplasm), no gene assigned.
- 2,3-diaminopropionate + water => 2 ammonium + pyruvate in the cytosol. 2,3-diaminopropionate amonnia lyase, encoded by AMKPPNLM_00983.
- water + lactose => alpha-D-galactose + D-glucopyranose in the periplasm. b-galactosidase (EC 3.2.1.108, 3.2.1.23), encoded by AMKPPNLM_01700.
- D-arabinopyranose <=> D-ribulose in the cytosol. L-fucose isomerase (EC 5.3.1.3), encoded by AMKPPNLM_01075.
- water + D-ribofuranose 5-phosphate(2-) => hydrogenphosphate + D-ribofuranose in the periplasm. ribose 5-phosphate phosphatase, encoded by AMKPPNLM_04367 or AMKPPNLM_03579.
- 1,4-alpha-D-glucan => Maltohexaose in the cytosol. Alpha-amylase, encoded by AMKPPNLM_01918.
- 1,4-alpha-D-glucan => Maltohexaose in the periplasm. Alpha-amylase (periplasm), encoded by AMKPPNLM_00162.
- water + uridine => D-ribofuranose + uracil in the cytosol. Uridine hydrolase (EC 3.2.2.3), encoded by AMKPPNLM_01671 or AMKPPNLM_03336 or AMKPPNLM_03909.
- galactarate(2-) => 5-dehydro-4-deoxy-D-glucarate(2-) + water in the cytosol. galactarate dehydratase (EC 4.2.1.42), encoded by AMKPPNLM_00626.
- glycerol 2-phosphate(2-) + water => glycerol + hydrogenphosphate in the periplasm. glycerol 2-phosphate phosphatase (periplasmic) (EC 3.1.3.19), encoded by AMKPPNLM_04367 or AMKPPNLM_03579.
- water + UDP-alpha-D-glucose(2-) => D-glucopyranose 1-phosphate(2-) + 2 hydron + uridine 5'-monophosphate(2-) in the periplasm. UDPglucose pyrophosphohydrolase (EC 3.6.1.45, 3.6.1.8, 3.6.1.9), encoded by AMKPPNLM_03483.
- D-galactonate => 2-dehydro-3-deoxy-D-galactonate + water in the cytosol. galactonate dehydratase (EC 4.2.1.140, 4.2.1.6), encoded by AMKPPNLM_00011.
- 2-deoxy-D-glucopyranose 6-phosphate(2-) + water => 2-deoxy-D-glucopyranose + hydrogenphosphate in the cytosol. 2-deoxyglucose-6-phosphatase (EC 3.1.3.68), encoded by AMKPPNLM_04711 or AMKPPNLM_02128 or AMKPPNLM_01539 or AMKPPNLM_03516.
- 6-phosphonato-beta-D-glucosyl-(1->4)-D-glucose(2-) + water => D-glucopyranose 6-phosphate(2-) + D-glucopyranose in the cytosol. 6-phospho-beta-glucosidase, encoded by AMKPPNLM_02121 or AMKPPNLM_01162.
- D-tartrate(2-) => water + oxaloacetate(2-) in the cytosol. D(-)-tartrate dehydratase (EC 4.2.1.81), encoded by AMKPPNLM_04300.
- c-di-GMP(2-) + water => pGpG(3-) + hydron in the cytosol. cyclic bis(3->5')diguanylate phosphodiesterase, encoded by AMKPPNLM_01349 or AMKPPNLM_02393 or AMKPPNLM_00219 or AMKPPNLM_02548 or AMKPPNLM_03642.
- glycerol 2-phosphate(2-) + water => glycerol + hydrogenphosphate in the cytosol. glycerol-2-phosphate phosphatase (EC 3.1.3.19), encoded by AMKPPNLM_01315.
- 2,2'-dithiodiethanol + 2 glutathionate(1-) => glutathione disulfide(2-) + 2 mercaptoethanol in the cytosol. 2-hydroxyethyldisulfide reductase, encoded by AMKPPNLM_00772 or AMKPPNLM_01530.
- D-5-phenylhydantoin + water => N-carbamoyl-D-phenylglycine in the cytosol. phenylhydantoinase, encoded by AMKPPNLM_00981.
- diacetylchitobiose-6'-phosphate(2-) + water => acetate + N'-monoacetylchitobiose-6'-phosphate(1-) in the cytosol. chito-oligosaccharide mono-deacetylase, encoded by AMKPPNLM_02122.
- water + N'-monoacetylchitobiose-6'-phosphate(1-) => N-acetyl-D-glucosamine 6-phosphate(2-) + 2-ammonio-2-deoxy-D-glucopyranose in the cytosol. monoacetylchitobiose-6-phosphate hydrolase, encoded by AMKPPNLM_02121.
- D-erythrose 4-phosphate(2-) + water => D-erythrose + hydrogenphosphate in the cytosol. erythrose-4-phosphate phosphatase, encoded by AMKPPNLM_03148 or AMKPPNLM_01539 or AMKPPNLM_01189 or AMKPPNLM_04711 or AMKPPNLM_02128.
- water + D-ribulose 5-phosphate(2-) => hydrogenphosphate + D-ribulose in the cytosol. Ribulose-5-Phosphate Phosphatase, encoded by AMKPPNLM_01539.
- 3-phosphonatooxypyruvate(3-) + water => 3-hydroxypyruvate + hydrogenphosphate in the cytosol. 3-phosphohydroxypyruvate phosphatase, encoded by AMKPPNLM_02043.
- L-rhamnonate <=> water + 2-dehydro-3-deoxy-L-rhamnonate in the cytosol. L-rhamnonate dehydratase, encoded by AMKPPNLM_01584.
- water + 3-(alpha-D-6-sulfoquinovosyl)-sn-glycerol(1-) => glycerol + 6-sulfo-alpha-D-quinovose(1-) in the cytosol. sulfoquinovosidase, encoded by AMKPPNLM_04642.
- 6-sulfo-alpha-D-quinovose(1-) => 6-deoxy-6-sulfo-D-fructofuranose(1-) in the cytosol. sulfoquinovose isomerase, encoded by AMKPPNLM_04639.
- beta-D-fructofuranose 1-phosphate(2-) + water => beta-D-fructofuranose + hydrogenphosphate in the cytosol. D-fructose 1-phosphate phosphatase, encoded by AMKPPNLM_01189 or AMKPPNLM_01539 or AMKPPNLM_03148 or AMKPPNLM_00006.
- 2-hydroxycyclohepta-1,4,6-triene-1-carboxyl-CoA + water => 2-hydroxycyclohepta-1,4,6-triene-1-carboxylate + coenzyme A(4-) in the cytosol. 2-hydroxycyclohepta-1,4,6-triene-1-carboxyl-CoA thioesterase, encoded by AMKPPNLM_02476.
- water + 2-O-(6-phospho-alpha-D-mannosyl)-D-glycerate => D-glycerate + alpha-D-mannose 6-phosphate(2-) in the cytosol. 2-O-alpha-mannosyl-6-phosphate-D-glycerate hydrolase (EC 3.2.1.170), encoded by GAP.
- psicosyllysine(1+) <=> fructosyllysine(1+) in the cytosol. fructoselysine 3-epimerase, encoded by GAP.
- D-xylonate <=> 2-dehydro-3-deoxy-D-arabinonate + water in the cytosol. D-xylonate dehydratase, encoded by GAP.
- 1-O-methyl-Beta-D-glucuronate + water => D-glucopyranuronate + methanol in the cytosol. 1-O-Methyl-Beta-D-glucuronidase, encoded by GAP.
- 3,4-dihydroxyphenylacetyl-CoA(4-) + water => (3,4-dihydroxyphenyl)acetate + coenzyme A(4-) + hydron in the cytosol. hydroxyphenylacetyl-CoA thioesterase, encoded by GAP.